One subsystem of Model Exported from COBRA Toolbox (emilpaulitz/PCM), a genome-scale metabolic model of Arabidopsis thaliana: 9 reactions and 23 genes.

1. 2-phospho-D-glycerate hydro-lyase (phosphoenolpyruvate-forming), EC 4.2.1.11
   2-Phosphoglycerate ⇌ H2O, water + Phosphoenolpyruvate  (chloroplast)
   Genes: LOC4346906 or LOC4348176 or lcl_NC_029264.1_prot_XP_015612055.1_753
   Rhea 10164, 10165; KEGG R00658; MetaNetX MNXR97932

2. D-Fructose-1,6-bisphosphate 1-phosphohydrolase, EC 3.1.3.11
   H2O, water + Fructose 1,6-bisphosphate → Orthophosphate + 2 H+, proton + D-Fructose 6-phosphate  (chloroplast)
   Genes: LOC4332364 or lcl_NC_029258.1_prot_XP_015632363.1_1703
   Rhea 11064, 11065; KEGG R00762; MetaNetX MNXR147046

3. ATP:D-fructose-6-phosphate 1-phosphotransferase, EC 2.7.1.11
   Adenosine 5-triphosphate + H+, proton + D-Fructose 6-phosphate → Adenosine 5-diphosphate + Fructose 1,6-bisphosphate  (chloroplast)
   Genes: LOC4348582
   Rhea 16109, 16110; KEGG R00756; MetaNetX MNXR145952

4. ATP:3-phospho-D-glycerate 1-phosphotransferase, EC 2.7.2.3
   Adenosine 5-triphosphate + 3-Phosphoglycerate ⇌ Adenosine 5-diphosphate + 3-Phospho-D-glyceroyl phosphate  (chloroplast)
   Genes: LOC4339204 or LOC9268592 or lcl_NC_029256.1_prot_XP_015622294.2_4286 or lcl_NC_029257.1_prot_XP_015625860.1_745 or lcl_NC_029260.1_prot_XP_015639410.1_2526 or lcl_NC_029261.1_prot_XP_015644193.1_2844
   Rhea 14801, 14802; KEGG R01512; MetaNetX MNXR191159

5. Pyr kinase, EC 2.7.1.40
   Adenosine 5-diphosphate + Phosphoenolpyruvate + H+, proton → Adenosine 5-triphosphate + Pyruvate  (chloroplast)
   Genes: (PKp3 and lcl_NC_029262.1_prot_XP_015647744.1_613) or (lcl_NC_029262.1_prot_XP_015647744.1_613 and PKP-BETA1)
   Rhea 18157, 18158; KEGG R00200; MetaNetX MNXR103371

6. ATP:pyruvate,water phosphotransferase, EC 2.7.9.2
   H2O, water + Adenosine 5-triphosphate + Pyruvate → Orthophosphate + Adenosine 5-monophosphate + Phosphoenolpyruvate + 2 H+, proton  (chloroplast)
   Genes: GRMZM2G412611_T01.CDS
   Rhea 11364, 11365; KEGG R00199; MetaNetX MNXR103140
   Note: Evidence and GPR from Uniprot or BRENDA

7. D-glyceraldehyde-3-phosphate:NAD+ oxidoreductase (phosphorylating), EC 1.2.1.12, 1.2.1.59
   NAD+ + Orthophosphate + Glyceraldehyde 3-phosphate ⇌ NADH + H+, proton + 3-Phospho-D-glyceroyl phosphate  (chloroplast)
   Genes: lcl_NC_029257.1_prot_XP_015627707.1_763 or lcl_NC_029261.1_prot_XP_015641029.1_2827
   Rhea 10300, 10301; KEGG R01061; MetaNetX MNXR191943

8. D-fructose-1,6-bisphosphate D-glyceraldehyde-3-phosphate-lyase (glycerone-phosphate-forming), EC 4.1.2.13
   Fructose 1,6-bisphosphate ⇌ 4 H+, proton + Dihydroxyacetone phosphate + Glyceraldehyde 3-phosphate  (chloroplast)
   Genes: LOC4326074 or LOC4349897 or lcl_NC_029256.1_prot_XP_015643260.1_191 or lcl_NC_029266.1_prot_XP_015616895.1_590
   Rhea 14729, 14730; KEGG R01068; MetaNetX MNXR153519

9. D-glyceraldehyde-3-phosphate aldose-ketose-isomerase, EC 5.3.1.1
   Glyceraldehyde 3-phosphate ⇌ Dihydroxyacetone phosphate  (chloroplast)
   Genes: LOC4347691
   Rhea 18585, 18586; KEGG R01015; MetaNetX MNXR146574

Subsystem: MetaCyc:glycolysis II (from fructose 6-phosphate)